Biosynthesis of steroids in Acinetobacter baumannii strain 480119.5
Subsystem of iCN718 strain model 480119.5, a genome-scale metabolic model of Acinetobacter baumannii strain 480119.5. It holds 10 reactions and 7 genes.

1. 1-deoxy-D-xylulose 5-phosphate synthase (DXPS), EC 2.2.1.7
   Glyceraldehyde 3-phosphate + H+ + Pyruvate => CO2 + 1-deoxy-D-xylulose 5-phosphate  (cytosol)
   Genes: ABAYE0381

2. 1-deoxy-D-xylulose reductoisomerase (DXPRIi), EC 1.1.1.267
   1-deoxy-D-xylulose 5-phosphate + H+ + NADPH => 2-C-methyl-D-erythritol 4-phosphate + NADP+  (cytosol)
   Genes: ABAYE1581

3. 2-C-methyl-D-erythritol 4-phosphate cytidylyltransferase (MEPCT), EC 2.7.7.60
   2-C-methyl-D-erythritol 4-phosphate + CTP C9H12N3O14P3 + H+ => 4-(cytidine 5'-diphospho)-2-C-methyl-D-erythritol + Diphosphate  (cytosol)
   Genes: ABAYE1672

4. 2-C-methyl-D-erythritol 2,4-cyclodiphosphate synthase (MECDPS), EC 4.6.1.12
   2-phospho-4-(cytidine 5'-diphospho)-2-C-methyl-D-erythritol => 2-C-methyl-D-erythritol 2,4-cyclodiphosphate + CMP C9H12N3O8P  (cytosol)
   Genes: ABAYE1569

5. 2C-methyl-D-erythritol 2,4 cyclodiphosphate dehydratase (MECDPDH2)
   2-C-methyl-D-erythritol 2,4-cyclodiphosphate + NADH => 1-hydroxy-2-methyl-2-(E)-butenyl 4-diphosphate + H2O + NAD+  (cytosol)
   Genes: ABAYE3263

6. 1-hydroxy-2-methyl-2-(E)-butenyl 4-diphosphate reductase (ipdp) (IPDPS), EC 1.17.1.2
   1-hydroxy-2-methyl-2-(E)-butenyl 4-diphosphate + H+ + NADH => H2O + Isopentenyl diphosphate + NAD+  (cytosol)
   Genes: ABAYE0313

7. Dimethylallyltranstransferase (DMATT), EC 2.5.1.1
   Dimethylallyl diphosphate + Isopentenyl diphosphate => Geranyl diphosphate + Diphosphate  (cytosol)
   Genes: ABAYE0722

8. Geranyltranstransferase (GRTT), EC 2.5.1.10
   Geranyl diphosphate + Isopentenyl diphosphate => Farnesyl diphosphate + Diphosphate  (cytosol)
   Genes: ABAYE0722

9. Geranylgeranyltranstransferase (GGTT), EC 2.5.1.81
   Geranylgeranyl diphosphate C20H33O7P2 + Isopentenyl diphosphate => All trans Pentaprenyl diphosphate C25H41O7P2 + Diphosphate  (cytosol)

10. Trans-hexaprenyltranstransferase (HEXTT), EC 2.5.1.-
   All trans Hexaprenyl diphosphate C30H49O7P2 + Isopentenyl diphosphate => All-trans-Heptaprenyl diphosphate + Diphosphate  (cytosol)

Genes: ABAYE0381, ABAYE1581, ABAYE1672, ABAYE1569, ABAYE3263, ABAYE0313, ABAYE0722